One subsystem of Synechocystis sp. PCC 6803 (matthiaskoenig/cy3sbml), a genome-scale metabolic model of Synechocystis sp. PCC 6803: 3 reactions and 2 genes.

1. Squalene synthase, EC 2.5.1.21
   2 Farnesyl diphosphate + H+ + NADPH => NADP+ + 2 Diphosphate + Squalene  (cytosol)
   Genes: sll0513

2. Squalene mutase (cyclizing), EC 5.4.99.17
   Squalene => Diploptene  (cytosol)
   Genes: shc

3. Squalene mutase (cyclizing), EC 4.2.1.129
   H2O + Squalene => Diplopterol  (cytosol)
   Genes: shc

Genes: sll0513, shc

Subsystem: Steroid biosynthesis